One subsystem of AGORA2 Staphylococcus aureus M0252, a genome-scale metabolic model of Staphylococcus aureus M0252, version 2.01: 23 reactions and 14 genes.

1. Carbamoyl-Phosphate Synthase (Glutamine-Hydrolysing), EC 6.3.5.5
   2 ATP + L-glutamine + H2O + Bicarbonate => 2 ADP + Carbamoyl phosphate + L-glutamate + 2 H+ + phosphate  (cytosol)
   Genes: 1157019.3.2092_4.peg or 1157019.3.2093_1.peg

2. aspartate carbamoyltransferase, EC 2.1.3.2
   L-aspartate + Carbamoyl phosphate => N-Carbamoyl-L-aspartate + H+ + phosphate  (cytosol)
   Genes: 1157019.3.2090_5.peg

3. Dihydroorotase, EC 3.5.2.3
   (S)-dihydroorotate + H2O <=> N-Carbamoyl-L-aspartate + H+  (cytosol)
   Genes: 1157019.3.2091_6.peg

4. CTP Synthase (Glutamine), EC 6.3.4.2
   ATP + L-glutamine + H2O + UTP => ADP + CTP + L-glutamate + 2 H+ + phosphate  (cytosol)
   Genes: 1157019.3.377_19.peg

5. dihydoorotic acid dehydrogenase (quinone8), EC 1.3.5.2
   (S)-dihydroorotate + Ubiquinone-8 => Orotate + Ubiquinol-8  (cytosol)
   Genes: 1157019.3.833_12.peg

6. Orotidine-5-phosphate pyrophosphate phosphoribosyltransferase, EC 2.4.2.10
   Orotate + 5-Phospho-alpha-D-ribose 1-diphosphate => Orotidine 5-phosphate + Diphosphate  (cytosol)
   Genes: 1157019.3.2095_13.peg

7. Orotidine-5-Phosphate Decarboxylase, EC 4.1.1.23
   H+ + Orotidine 5-phosphate => CO2 + UMP  (cytosol)
   Genes: 1157019.3.2094_14.peg

8. dihydroorotic acid (menaquinone-8), EC 1.3.5.2
   (S)-dihydroorotate + Menaquinone 8 => Menaquinol 8 + Orotate  (cytosol)
   Genes: 1157019.3.833_12.peg

9. Uridine Kinase (ATP:Uridine), EC 2.7.1.213, 2.7.1.48
   ATP + Uridine => ADP + H+ + UMP  (cytosol)
   Genes: SY9_RS16580

10. cytidine kinase (dCTP:Cytidine), EC 2.7.1.48
   Cytidine + dCTP => CMP + dCDP + H+  (cytosol)
   Genes: SY9_RS16580

11. cytidine kinase (dUTP:Cytidine), EC 2.7.1.48
   Cytidine + dUTP => CMP + dUDP + H+  (cytosol)
   Genes: SY9_RS16580

12. cytidine kinase (dATP:Cytidine), EC 2.7.1.48
   Cytidine + dATP => CMP + dADP + H+  (cytosol)
   Genes: SY9_RS16580

13. cytidine kinase (dGTP:Cytidine), EC 2.7.1.48
   Cytidine + dGTP => CMP + dGDP + H+  (cytosol)
   Genes: SY9_RS16580

14. cytidine kinase (dTTP:Cytidine), EC 2.7.1.48
   Cytidine + dTTP => CMP + dTDP + H+  (cytosol)
   Genes: SY9_RS16580

15. uridine kinase (GTP:Uridine), EC 2.7.1.48
   GTP + Uridine => GDP + H+ + UMP  (cytosol)
   Genes: SY9_RS16580

16. uridine kinase (ITP:Uridine), EC 2.7.1.48
   ITP(3-) + Uridine => H+ + IDP(3-) + UMP  (cytosol)
   Genes: SY9_RS16580

17. uridine kinase (UTP:Uridine), EC 2.7.1.48
   Uridine + UTP => H+ + UDP + UMP  (cytosol)
   Genes: SY9_RS16580

18. uridine kinase (dCTP:Uridine), EC 2.7.1.48
   dCTP + Uridine => dCDP + H+ + UMP  (cytosol)
   Genes: SY9_RS16580

19. uridine kinase (dUTP:Uridine), EC 2.7.1.48
   dUTP + Uridine => dUDP + H+ + UMP  (cytosol)
   Genes: SY9_RS16580

20. uridine kinase (dATP:Uridine), EC 2.7.1.48
   dATP + Uridine => dADP + H+ + UMP  (cytosol)
   Genes: SY9_RS16580

21. uridine kinase (dGTP:Uridine), EC 2.7.1.48
   dGTP + Uridine => dGDP + H+ + UMP  (cytosol)
   Genes: SY9_RS16580

22. uridine kinase (dTTP:Uridine), EC 2.7.1.48
   dTTP + Uridine => dTDP + H+ + UMP  (cytosol)
   Genes: SY9_RS16580

23. yUMP synthetase, EC 4.2.1.70
   alpha-D-Ribose 5-phosphate + uracil <=> H2O + Pseudouridine 5-phosphate  (cytosol)
   Genes: (SY9_RS14915 and SY9_RS06415) or (SY9_RS16000 and unknown genes and SY9_RS04340 and unknown gene and SY9_RS14540)

Subsystem: Pyrimidine synthesis